Glycine, serine, alanine, and threonine metabolism in Peptoniphilus lacrimalis DSM 7455
Subsystem of AGORA 1.03 Peptoniphilus lacrimalis DSM 7455, a genome-scale metabolic model of Peptoniphilus lacrimalis DSM 7455. It holds 12 reactions and 11 genes.

1. aspartate kinase, irreversible (ASPKi)
   L-aspartate(1-) + ATP -> 4-Phospho-L-aspartate + ADP  (cytosol)
   Genes: 1122949.3.peg.1449

2. aspartate-semialdehyde dehydrogenase (ASAD), EC 1.2.1.11
   L-Aspartate 4-semialdehyde + Nicotinamide adenine dinucleotide phosphate + hydrogenphosphate <-> 4-Phospho-L-aspartate + proton + Nicotinamide adenine dinucleotide phosphate - reduced  (cytosol)
   Genes: 1122949.3.peg.1193

3. glycine cleavage complex (GCCb), EC 2.1.2.10
   S-Aminomethyldihydrolipoylprotein + 5,6,7,8-Tetrahydrofolate -> Dihydrolipolprotein + 5,10-Methylenetetrahydrofolate + Ammonium  (cytosol)
   Genes: g.29655.CDS.118

4. Glycine Hydroxymethyltransferase, Reversible (GHMT2r), EC 2.1.2.1
   L-serine + 5,6,7,8-Tetrahydrofolate <-> Glycine + Water + 5,10-Methylenetetrahydrofolate  (cytosol)
   Genes: 1122949.3.peg.1135

5. Threonine Aldolase (THRAr)
   L-threonine <-> acetaldehyde + Glycine  (cytosol)
   Genes: 1122949.3.peg.705

6. homoserine dehydrogenase (NADH) (HSDx)
   L-homoserine + Nicotinamide adenine dinucleotide <-> L-Aspartate 4-semialdehyde + proton + Nicotinamide adenine dinucleotide - reduced  (cytosol)
   Genes: 1122949.3.peg.1192 or 1122949.3.peg.702

7. homoserine dehydrogenase (NADPH) (HSDy), EC 1.1.1.3
   L-homoserine + Nicotinamide adenine dinucleotide phosphate <-> L-Aspartate 4-semialdehyde + proton + Nicotinamide adenine dinucleotide phosphate - reduced  (cytosol)
   Genes: 1122949.3.peg.1192 or 1122949.3.peg.702

8. homoserine kinase (HSK), EC 2.7.1.39
   ATP + L-homoserine -> ADP + proton + O-phosphonato-L-homoserine(2-)  (cytosol)
   Genes: 1122949.3.peg.1463

9. Threonine Synthase (THRS), EC 4.2.3.1
   Water + O-phosphonato-L-homoserine(2-) -> hydrogenphosphate + L-threonine  (cytosol)
   Genes: 1122949.3.peg.1464

10. 3-Phospho-D-glycerateNAD+ 2-oxidoreductase (PGCDr)
   3-Phospho-D-glycerate + Nicotinamide adenine dinucleotide <-> 3-phosphonatooxypyruvate(3-) + proton + Nicotinamide adenine dinucleotide - reduced  (cytosol)
   Genes: 1122949.3.peg.516

11. Phosphoserine Transaminase (PSERT), EC 2.6.1.52
   3-phosphonatooxypyruvate(3-) + L-glutamate(1-) -> 2-Oxoglutarate + O-Phospho-L-serine  (cytosol)

12. Phosphoserine Phosphatase (L-Serine) (PSP_L), EC 3.1.3.3
   Water + O-Phospho-L-serine -> hydrogenphosphate + L-serine  (cytosol)
   Genes: 1122949.3.peg.110